Biosynthesis of cofactors - Saccharolobus islandicus M.14.25
KEGG pathway sia01240
Organism: Saccharolobus islandicus M.14.25 (Prokaryotes > Archaea > Thermoproteota > Saccharolobus)
The steps and any description are KEGG's general ones. This genome's genes are matched to them by orthology.
Class: Pathway map

De novo pyrimidine biosynthesis, glutamine (+ PRPP) => UMP (module M00051, complete in this genome):
Step 1: L-Glutamine => Carbamoyl phosphate. 2 ATP + L-Glutamine + HCO3- + H2O <=> 2 ADP + Orthophosphate + L-Glutamate + Carbamoyl phosphate (R00575, EC 6.3.5.5). Catalysed by carbamoyl-phosphate synthase large subunit: M1425_1493; carbamoyl-phosphate synthase small subunit: M1425_1494.
Step 2: Carbamoyl phosphate => N-Carbamoyl-L-aspartate. Carbamoyl phosphate + L-Aspartate <=> Orthophosphate + N-Carbamoyl-L-aspartate (R01397, EC 2.1.3.2). Catalysed by aspartate carbamoyltransferase catalytic subunit: M1425_1518; aspartate carbamoyltransferase regulatory subunit: M1425_1519.
Step 3: N-Carbamoyl-L-aspartate => (S)-Dihydroorotate. (S)-Dihydroorotate + H2O <=> N-Carbamoyl-L-aspartate (R01993, EC 3.5.2.3). Catalysed by dihydroorotase: M1425_1521.
Step 4: (S)-Dihydroorotate => Orotate. (S)-Dihydroorotate + Fumarate <=> Orotate + Succinate (R01867, EC 1.3.98.1). Catalysed by dihydroorotate dehydrogenase (fumarate): M1425_1522.
Step 5: Orotate + 5-Phospho-alpha-D-ribose 1-diphosphate => Orotidine 5'-phosphate. Orotidine 5'-phosphate + Diphosphate <=> Orotate + 5-Phospho-alpha-D-ribose 1-diphosphate (R01870, EC 2.4.2.10). Catalysed by orotate phosphoribosyltransferase: M1425_1517.
Step 6: Orotidine 5'-phosphate => UMP. Orotidine 5'-phosphate <=> UMP + CO2 (R00965, EC 4.1.1.23). Catalysed by orotidine-5'-phosphate decarboxylase: M1425_1516.

Pyrimidine ribonucleotide biosynthesis, UMP => UDP/UTP,CDP/CTP (module M00052, complete in this genome):
Step 1: UMP <=> UDP. ATP + UMP <=> ADP + UDP (R00158, EC 2.7.4.22). Catalysed by uridylate kinase: M1425_1247.
Step 2: UDP <=> UTP. ATP + UDP <=> ADP + UTP (R00156, EC 2.7.4.6). Catalysed by nucleoside-diphosphate kinase: M1425_1908.
Step 3: UTP => CTP. ATP + UTP + Ammonia <=> ADP + Orthophosphate + CTP (R00571, EC 6.3.4.2). Catalysed by CTP synthase: M1425_1932. Alternatively: ATP + UTP + L-Glutamine + H2O <=> ADP + Orthophosphate + CTP + L-Glutamate (R00573, EC 6.3.4.2). Catalysed by CTP synthase: M1425_1932.
Step 4: CTP <=> CDP. ATP + CDP <=> ADP + CTP (R00570, EC 2.7.4.6). Catalysed by nucleoside-diphosphate kinase: M1425_1908.

Molybdenum cofactor biosynthesis, GTP => molybdenum cofactor (module M00880, complete in this genome):
Step 1: GTP => (8S)-3',8-Cyclo-7,8-dihydroguanosine 5'-triphosphate. GTP + S-Adenosyl-L-methionine + Reduced acceptor <=> (8S)-3',8-Cyclo-7,8-dihydroguanosine 5'-triphosphate + 5'-Deoxyadenosine + L-Methionine + Acceptor (R09394, EC 4.1.99.22). Catalysed by GTP 3',8-cyclase: M1425_1741.
Step 2: (8S)-3',8-Cyclo-7,8-dihydroguanosine 5'-triphosphate => Precursor Z. (8S)-3',8-Cyclo-7,8-dihydroguanosine 5'-triphosphate + H2O <=> Precursor Z + Diphosphate (R11372, EC 4.6.1.17). Catalysed by cyclic pyranopterin monophosphate synthase: M1425_1372.
Step 3: Precursor Z => Molybdopterin. Precursor Z + 2 Thiocarboxy-[sulfur-carrier protein] <=> Molybdopterin + 2 Sulfur-carrier protein (R09395, EC 2.8.1.12). Catalysed by MoaE-MoaD fusion protein: M1425_0186.
Step 4: Molybdopterin => Adenylated molybdopterin. ATP + Molybdopterin <=> Diphosphate + Adenylated molybdopterin (R09726, EC 2.7.7.75). Catalysed by molybdopterin adenylyltransferase: M1425_2094.
Step 5: Adenylated molybdopterin => Molybdoenzyme molybdenum cofactor. Adenylated molybdopterin + Molybdate <=> Molybdoenzyme molybdenum cofactor + AMP + H2O (R09735, EC 2.10.1.1). Catalysed by molybdopterin molybdotransferase: M1425_1462.

Thiamine biosynthesis, archaea, AIR (+ NAD+) => TMP/TPP (module M00896, complete in this genome):
Step 1: Glycine + NAD+ => ADP-5-ethyl-4-methylthiazole-2-carboxylate. NAD+ + Glycine + Hydrogen sulfide <=> Nicotinamide + ADP-5-ethyl-4-methylthiazole-2-carboxylate + 3 H2O (R12026, EC 2.4.2.59). Catalysed by sulfide-dependent adenosine diphosphate thiazole synthase: M1425_1670.
Step 2: ADP-5-ethyl-4-methylthiazole-2-carboxylate => 2-(2-Carboxy-4-methylthiazol-5-yl)ethyl phosphate. Reaction R10711. No gene is listed for this step.
Step 3: New starting compound: Aminoimidazole ribotide => 4-Amino-2-methyl-5-(phosphooxymethyl)pyrimidine. Aminoimidazole ribotide + S-Adenosyl-L-methionine <=> 4-Amino-2-methyl-5-(phosphooxymethyl)pyrimidine + 5'-Deoxyadenosine + L-Methionine + Formate + CO (R03472, EC 4.1.99.17). Catalysed by phosphomethylpyrimidine synthase: M1425_0954.
Step 4: 4-Amino-2-methyl-5-(phosphooxymethyl)pyrimidine => 4-Amino-5-hydroxymethyl-2-methylpyrimidine diphosphate. ATP + 4-Amino-2-methyl-5-(phosphooxymethyl)pyrimidine <=> ADP + 4-Amino-5-hydroxymethyl-2-methylpyrimidine diphosphate (R04509, EC 2.7.4.7). Catalysed by hydroxymethylpyrimidine kinase / phosphomethylpyrimidine kinase / thiamine-phosphate diphosphorylase: M1425_0185.
Step 5: 4-Amino-5-hydroxymethyl-2-methylpyrimidine diphosphate + 2-(2-Carboxy-4-methylthiazol-5-yl)ethyl phosphate => Thiamin monophosphate. 4-Amino-5-hydroxymethyl-2-methylpyrimidine diphosphate + 2-(2-Carboxy-4-methylthiazol-5-yl)ethyl phosphate <=> Thiamin monophosphate + Diphosphate + CO2 (R10712, EC 2.5.1.3). Catalysed by hydroxymethylpyrimidine kinase / phosphomethylpyrimidine kinase / thiamine-phosphate diphosphorylase: M1425_0185; thiamine-phosphate diphosphorylase: M1425_2075.
Step 6: Thiamin monophosphate => Thiamin diphosphate. ATP + Thiamin monophosphate <=> ADP + Thiamin diphosphate (R00617, EC 2.7.4.16). Catalysed by thiamine-monophosphate kinase: M1425_1900.

Adenine ribonucleotide biosynthesis, IMP => ADP,ATP (module M00049, complete in this genome):
Step 1: IMP => N6-(1,2-Dicarboxyethyl)-AMP. GTP + IMP + L-Aspartate <=> GDP + Orthophosphate + N6-(1,2-Dicarboxyethyl)-AMP (R01135, EC 6.3.4.4). Catalysed by adenylosuccinate synthase: M1425_1896.
Step 2: N6-(1,2-Dicarboxyethyl)-AMP => AMP. N6-(1,2-Dicarboxyethyl)-AMP <=> Fumarate + AMP (R01083, EC 4.3.2.2). Catalysed by adenylosuccinate lyase: M1425_1899.
Step 3: AMP => ADP. ATP + AMP <=> 2 ADP (R00127, EC 2.7.4.3). Catalysed by adenylate kinase: M1425_1444; adenylate kinase: M1425_1644.
Step 4: ADP => ATP. ATP + NDP <=> ADP + Nucleoside triphosphate (R00331, EC 2.7.4.6). Catalysed by nucleoside-diphosphate kinase: M1425_1908.

Cobalamin biosynthesis, anaerobic, uroporphyrinogen III => sirohydrochlorin => cobyrinate a,c-diamide (module M00924, partly present):
Step 1: Uroporphyrinogen III => Precorrin 2. 2 S-Adenosyl-L-methionine + Uroporphyrinogen III <=> 2 S-Adenosyl-L-homocysteine + Precorrin 2 (R03194, EC 2.1.1.107). Catalysed by uroporphyrin-III C-methyltransferase: M1425_0226, M1425_2419.
Step 2: Precorrin 2 => Sirohydrochlorin. Precorrin 2 + NAD+ <=> Sirohydrochlorin + NADH + H+ (R03947, EC 1.3.1.76). Catalysed by precorrin-2 dehydrogenase: M1425_1956.
Step 3: Sirohydrochlorin => Cobalt-sirohydrochlorin. Sirohydrochlorin + Cobalt ion <=> Cobalt-sirohydrochlorin + 2 H+ (R05807, EC 4.99.1.3). Catalysed by sirohydrochlorin cobaltochelatase: M1425_1694.
Step 4: Cobalt-sirohydrochlorin => Cobalt-factor III. Cobalt-sirohydrochlorin + S-Adenosyl-L-methionine <=> Cobalt-factor III + S-Adenosyl-L-homocysteine (R05808, EC 2.1.1.151). Catalysed by precorrin-2/cobalt-factor-2 C20-methyltransferase: M1425_0109.
Step 5: Cobalt-factor III => Cobalt-precorrin 4. S-Adenosyl-L-methionine + Cobalt-factor III + Reduced acceptor <=> S-Adenosyl-L-homocysteine + Cobalt-precorrin 4 + Acceptor (R11580, EC 2.1.1.272). Catalysed by precorrin-3B C17-methyltransferase / cobalt-factor III methyltransferase: M1425_0112.
Step 6: Cobalt-precorrin 4 => Cobalt-precorrin 5A. Cobalt-precorrin 4 + S-Adenosyl-L-methionine <=> Cobalt-precorrin 5A + S-Adenosyl-L-homocysteine (R05810, EC 2.1.1.271). Catalysed by precorrin-4/cobalt-precorrin-4 C11-methyltransferase: M1425_0108.
Step 7: Cobalt-precorrin 5A => Cobalt-precorrin 5B. Cobalt-precorrin 5A + H2O <=> Cobalt-precorrin 5B + Acetaldehyde (R07772, EC 3.7.1.12). Catalysed by cobalt-precorrin 5A hydrolase: M1425_0107, M1425_1996.
Step 8: Cobalt-precorrin 5B => Cobalt-precorrin 6. Cobalt-precorrin 5B + S-Adenosyl-L-methionine <=> Cobalt-precorrin 6 + S-Adenosyl-L-homocysteine (R07773, EC 2.1.1.195). Catalysed by cobalt-precorrin-5B (C1)-methyltransferase: M1425_0111.
Step 9: Cobalt-precorrin 6 => Cobalt-dihydro-precorrin 6. Reaction R05812. No gene is listed for this step.
Step 10: Cobalt-dihydro-precorrin 6 => Cobalt-precorrin 7. Cobalt-dihydro-precorrin 6 + S-Adenosyl-L-methionine <=> Cobalt-precorrin 7 + S-Adenosyl-L-homocysteine + CO2 (R07774, EC 2.1.1.196). Catalysed by cobalt-precorrin-6B (C15)-methyltransferase: M1425_0110.
Step 11: Cobalt-precorrin 7 => Cobalt-precorrin 8. Cobalt-precorrin 7 + S-Adenosyl-L-methionine <=> Cobalt-precorrin 8 + S-Adenosyl-L-homocysteine (R07775, EC 2.1.1.289). Catalysed by cobalt-precorrin-7 (C5)-methyltransferase: M1425_0106.
Step 12: Cobalt-precorrin 8 <=> Cobyrinate (R05814, EC 5.4.99.60). Catalysed by precorrin-8X/cobalt-precorrin-8 methylmutase: M1425_0113.
Step 13: Cobyrinate => Cob(II)yrinate a,c diamide. Cobyrinate + 2 L-Glutamine + 2 ATP + 2 H2O <=> Cob(II)yrinate a,c diamide + 2 L-Glutamate + 2 ADP + 2 Orthophosphate (R05815, EC 6.3.5.11). Catalysed by cobyrinic acid a,c-diamide synthase: M1425_1699.

Siroheme biosynthesis, glutamyl-tRNA => siroheme (module M00846, partly present):
Step 1: L-Glutamyl-tRNA(Glu) => (S)-4-Amino-5-oxopentanoate. L-Glutamyl-tRNA(Glu) + NADPH + H+ <=> (S)-4-Amino-5-oxopentanoate + tRNA(Glu) + NADP+ (R04109, EC 1.2.1.70). Catalysed by glutamyl-tRNA reductase: M1425_1955.
Step 2: (S)-4-Amino-5-oxopentanoate => 5-Aminolevulinate. 5-Aminolevulinate <=> (S)-4-Amino-5-oxopentanoate (R02272, EC 5.4.3.8). Catalysed by glutamate-1-semialdehyde 2,1-aminomutase: M1425_1953.
Step 3: 5-Aminolevulinate => Porphobilinogen. 2 5-Aminolevulinate <=> Porphobilinogen + 2 H2O (R00036, EC 4.2.1.24). Catalysed by porphobilinogen synthase: M1425_1954.
Step 4: Porphobilinogen => Hydroxymethylbilane. 4 Porphobilinogen + H2O <=> Hydroxymethylbilane + 4 Ammonia (R00084, EC 2.5.1.61). Catalysed by hydroxymethylbilane synthase: M1425_1952.
Step 5: Hydroxymethylbilane => Uroporphyrinogen III. Hydroxymethylbilane <=> Uroporphyrinogen III + H2O (R03165, EC 4.2.1.75). Catalysed by uroporphyrinogen-III synthase: M1425_1951.
Step 6: Uroporphyrinogen III => Precorrin 2. Reaction R03194 (M1425_0226, M1425_2419), as in step 1 of module M00924.
Step 7: Precorrin 2 => Sirohydrochlorin. Reaction R03947 (M1425_1956), as in step 2 of module M00924.
Step 8: Sirohydrochlorin => Siroheme. Reaction R02864. No gene is listed for this step.

Cobalamin biosynthesis, aerobic, uroporphyrinogen III => precorrin 2 => cobyrinate a,c-diamide (module M00925, partly present):
Step 1: Uroporphyrinogen III => Precorrin 2. Reaction R03194 (M1425_0226, M1425_2419), as in step 1 of module M00924.
Step 2: Precorrin 2 => Precorrin 3A. S-Adenosyl-L-methionine + Precorrin 2 <=> S-Adenosyl-L-homocysteine + Precorrin 3A + H+ (R03948, EC 2.1.1.130). Catalysed by precorrin-2/cobalt-factor-2 C20-methyltransferase: M1425_0109.
Step 3: Precorrin 3A => Precorrin 3B. Reaction R05217. No gene is listed for this step.
Step 4: Precorrin 3B => Precorrin 4. S-Adenosyl-L-methionine + Precorrin 3B <=> S-Adenosyl-L-homocysteine + Precorrin 4 (R05180, EC 2.1.1.131). Catalysed by precorrin-3B C17-methyltransferase / cobalt-factor III methyltransferase: M1425_0112.
Step 5: Precorrin 4 => Precorrin 5. S-Adenosyl-L-methionine + Precorrin 4 <=> S-Adenosyl-L-homocysteine + Precorrin 5 (R05181, EC 2.1.1.133). Catalysed by precorrin-4/cobalt-precorrin-4 C11-methyltransferase: M1425_0108.
Step 6: Precorrin 5 => Precorrin 6X. Reaction R05219. No gene is listed for this step.
Step 7: Precorrin 6X => Precorrin 6Y. Reaction R05150. No gene is listed for this step.
Step 8: Precorrin 6Y => Precorrin 8X. Reaction R05149. No gene is listed for this step.
Step 9: Precorrin 8X <=> Hydrogenobyrinate (R05177, EC 5.4.99.61). Catalysed by precorrin-8X/cobalt-precorrin-8 methylmutase: M1425_0113.
Step 10: Hydrogenobyrinate => Hydrogenobyrinate a,c diamide. Hydrogenobyrinate + 2 L-Glutamine + 2 ATP + 2 H2O <=> Hydrogenobyrinate a,c diamide + 2 Orthophosphate + 2 L-Glutamate + 2 ADP (R05224, EC 6.3.5.9). Catalysed by cobyrinic acid a,c-diamide synthase: M1425_1699.
Step 11: Hydrogenobyrinate a,c diamide => Cob(II)yrinate a,c diamide. Reaction R05227. No gene is listed for this step.

Cobalamin biosynthesis, cobyrinate a,c-diamide => cobalamin (module M00122, partly present):
Step 1: Cob(II)yrinate a,c diamide => Adenosyl cobyrinate a,c diamide. 2 ATP + 2 Cob(II)yrinate a,c diamide + [Reduced NADPH---hemoprotein reductase] <=> 2 Triphosphate + 2 Adenosyl cobyrinate a,c diamide + [Oxidized NADPH---hemoprotein reductase] (R12184, EC 2.5.1.17). Catalysed by cob(I)alamin adenosyltransferase: M1425_1543, M1425_1727.
Step 2: Adenosyl cobyrinate a,c diamide => Adenosyl cobyrinate hexaamide. Adenosyl cobyrinate a,c diamide + 4 L-Glutamine + 4 ATP + 4 H2O <=> Adenosyl cobyrinate hexaamide + 4 L-Glutamate + 4 Orthophosphate + 4 ADP (R05225, EC 6.3.5.10). Catalysed by adenosylcobyric acid synthase: M1425_2133.
Step 3: Adenosyl cobyrinate hexaamide => Adenosyl cobinamide. ATP + Adenosyl cobyrinate hexaamide + (R)-1-Aminopropan-2-ol <=> ADP + Orthophosphate + Adenosyl cobinamide (R07302, EC 6.3.1.10). Catalysed by adenosylcobinamide-phosphate synthase: M1425_2131.
Step 4: Adenosyl cobinamide => Adenosyl cobinamide phosphate. Reaction R05221 or R06558. No gene is listed for this step.
* Alternative to steps 3-4: Adenosyl cobyrinate hexaamide => Adenosyl cobinamide phosphate. Adenosyl cobyrinate hexaamide + D-1-Aminopropan-2-ol O-phosphate + ATP <=> Adenosyl cobinamide phosphate + ADP + Orthophosphate (R06529, EC 6.3.1.10). Catalysed by adenosylcobinamide-phosphate synthase: M1425_2131.
Step 5: Adenosyl cobinamide phosphate => Adenosine-GDP-cobinamide. Reaction R05222. No gene is listed for this step.
Step 6: New starting compound: Dimethylbenzimidazole => N1-(5-Phospho-alpha-D-ribosyl)-5,6-dimethylbenzimidazole. Reaction R04148. No gene is listed for this step.
Step 7: N1-(5-Phospho-alpha-D-ribosyl)-5,6-dimethylbenzimidazole => alpha-Ribazole. Reaction R04594. No gene is listed for this step.
Step 8: Adenosine-GDP-cobinamide + alpha-Ribazole => Cobamide coenzyme. Cobamide coenzyme + GMP <=> Adenosine-GDP-cobinamide + alpha-Ribazole (R05223, EC 2.7.8.26). Catalysed by adenosylcobinamide-GDP ribazoletransferase: M1425_2132.

Riboflavin biosynthesis, fungi, GTP => riboflavin/FMN/FAD (module M00911, partly present):
Step 1: GTP => 2,5-Diamino-6-(5-phospho-D-ribosylamino)pyrimidin-4(3H)-one. Reaction R00425. No gene is listed for this step.
Step 2: 2,5-Diamino-6-(5-phospho-D-ribosylamino)pyrimidin-4(3H)-one => 2,5-Diamino-6-(5-phospho-D-ribitylamino)pyrimidin-4(3H)-one. 2,5-Diamino-6-(5-phospho-D-ribosylamino)pyrimidin-4(3H)-one + NADH + H+ <=> 2,5-Diamino-6-(5-phospho-D-ribitylamino)pyrimidin-4(3H)-one + NAD+ (R09375, EC 1.1.1.302). Catalysed by 2,5-diamino-6-(ribosylamino)-4(3H)-pyrimidinone 5'-phosphate reductase: M1425_0481. Alternatively: 2,5-Diamino-6-(5-phospho-D-ribosylamino)pyrimidin-4(3H)-one + NADPH + H+ <=> 2,5-Diamino-6-(5-phospho-D-ribitylamino)pyrimidin-4(3H)-one + NADP+ (R09376, EC 1.1.1.302). Catalysed by 2,5-diamino-6-(ribosylamino)-4(3H)-pyrimidinone 5'-phosphate reductase: M1425_0481.
Step 3: 2,5-Diamino-6-(5-phospho-D-ribitylamino)pyrimidin-4(3H)-one => 5-Amino-6-(5'-phospho-D-ribitylamino)uracil. Reaction R09377. No gene is listed for this step.
Step 4: 5-Amino-6-(5'-phospho-D-ribitylamino)uracil => 5-Amino-6-(1-D-ribitylamino)uracil. Reaction R07280. No gene is listed for this step.
Step 5: New starting compound: D-Ribulose 5-phosphate => L-3,4-Dihydroxybutan-2-one 4-phosphate. D-Ribulose 5-phosphate <=> L-3,4-Dihydroxybutan-2-one 4-phosphate + Formate (R07281, EC 4.1.99.12). Catalysed by 3,4-dihydroxy 2-butanone 4-phosphate synthase: M1425_1701.
Step 6: 5-Amino-6-(1-D-ribitylamino)uracil + L-3,4-Dihydroxybutan-2-one 4-phosphate => 6,7-Dimethyl-8-(D-ribityl)lumazine. 5-Amino-6-(1-D-ribitylamino)uracil + L-3,4-Dihydroxybutan-2-one 4-phosphate <=> 6,7-Dimethyl-8-(D-ribityl)lumazine + 2 H2O + Orthophosphate (R04457, EC 2.5.1.78). Catalysed by 6,7-dimethyl-8-ribityllumazine synthase: M1425_1703.
Step 7: 6,7-Dimethyl-8-(D-ribityl)lumazine => Riboflavin. 2 6,7-Dimethyl-8-(D-ribityl)lumazine <=> Riboflavin + 5-Amino-6-(1-D-ribitylamino)uracil (R00066, EC 2.5.1.9). Catalysed by riboflavin synthase: M1425_1702.
Step 8: Riboflavin => FMN. Reaction R00549. No gene is listed for this step.
Step 9: FMN => FAD. Reaction R00161. No gene is listed for this step.

Coenzyme A biosynthesis, archaea, 2-oxoisovalerate => 4-phosphopantoate => CoA (module M00914, partly present):
Step 1: 3-Methyl-2-oxobutanoic acid => 2-Dehydropantoate. 5,10-Methylenetetrahydrofolate + 3-Methyl-2-oxobutanoic acid + H2O <=> Tetrahydrofolate + 2-Dehydropantoate (R01226, EC 2.1.2.11). Catalysed by 3-methyl-2-oxobutanoate hydroxymethyltransferase: M1425_0191.
Step 2: 2-Dehydropantoate => (R)-Pantoate. Reaction R02472. No gene is listed for this step.
Step 3: (R)-Pantoate => (R)-4-Phosphopantoate. ATP + (R)-Pantoate <=> ADP + (R)-4-Phosphopantoate (R09378, EC 2.7.1.169). Catalysed by pantoate kinase: M1425_0189.
Step 4: (R)-4-Phosphopantoate => D-4'-Phosphopantothenate. ATP + (R)-4-Phosphopantoate + beta-Alanine <=> AMP + Diphosphate + D-4'-Phosphopantothenate (R09379, EC 6.3.2.36). Catalysed by 4-phosphopantoate---beta-alanine ligase: M1425_0190.
Step 5: D-4'-Phosphopantothenate => (R)-4'-Phosphopantothenoyl-L-cysteine. CTP + D-4'-Phosphopantothenate + L-Cysteine <=> CMP + Diphosphate + (R)-4'-Phosphopantothenoyl-L-cysteine (R04231, EC 6.3.2.5). Catalysed by phosphopantothenoylcysteine decarboxylase / phosphopantothenate---cysteine ligase: M1425_1926.
Step 6: (R)-4'-Phosphopantothenoyl-L-cysteine => Pantetheine 4'-phosphate. (R)-4'-Phosphopantothenoyl-L-cysteine <=> Pantetheine 4'-phosphate + CO2 (R03269, EC 4.1.1.36). Catalysed by phosphopantothenoylcysteine decarboxylase / phosphopantothenate---cysteine ligase: M1425_1926.
Step 7: Pantetheine 4'-phosphate => Dephospho-CoA. Reaction R03035. No gene is listed for this step.
Step 8: Dephospho-CoA => CoA. GTP + Dephospho-CoA <=> GDP + CoA (R12608, EC 2.7.1.237). Catalysed by GTP-dependent dephospho-CoA kinase: M1425_1688.

NAD biosynthesis, aspartate => quinolinate => NAD (module M00115, partly present):
Step 1: L-Aspartate => Iminoaspartate. L-Aspartate + Oxygen <=> Iminoaspartate + Hydrogen peroxide (R00481, EC 1.4.3.16). Catalysed by L-aspartate oxidase: M1425_1223.
Step 2: Iminoaspartate => Quinolinate. Reaction R04292. No gene is listed for this step.
Step 3: Quinolinate => Nicotinate D-ribonucleotide. Nicotinate D-ribonucleotide + Diphosphate + CO2 <=> Quinolinate + 5-Phospho-alpha-D-ribose 1-diphosphate (R03348, EC 2.4.2.19). Catalysed by nicotinate-nucleotide pyrophosphorylase (carboxylating): M1425_1224.
Step 4: Nicotinate D-ribonucleotide => Deamino-NAD+. Reaction R03005. No gene is listed for this step.
Step 5: Deamino-NAD+ => NAD+. ATP + Deamino-NAD+ + Ammonia <=> AMP + Diphosphate + NAD+ (R00189, EC 6.3.1.5). Catalysed by NAD+ synthase: M1425_2789.

Heme biosynthesis, archaea, siroheme => heme (module M00847, partly present):
Step 1: Siroheme => 12,18-Didecarboxysiroheme. Reaction R12000. No gene is listed for this step.
Step 2: 12,18-Didecarboxysiroheme <=> Fe-coproporphyrin III (R12001). Catalysed by Fe-coproporphyrin III synthase: M1425_1047.
Step 3: Fe-coproporphyrin III => Heme. Fe-coproporphyrin III + 2 S-Adenosyl-L-methionine <=> Heme + 2 CO2 + 2 5'-Deoxyadenosine + 2 L-Methionine (R12002, EC 1.3.98.6). Catalysed by AdoMet-dependent heme synthase: M1425_1048.

Lipoic acid biosynthesis, plants and bacteria, octanoyl-ACP => dihydrolipoyl-E2/H (module M00881, partly present):
Step 1: Octanoyl-[acp] => [Lipoyl-carrier protein E2]-N6-octanoyl-L-lysine. Reaction R12427. No gene is listed for this step.
Step 2: [Lipoyl-carrier protein E2]-N6-octanoyl-L-lysine => Enzyme N6-(dihydrolipoyl)lysine. [Lipoyl-carrier protein E2]-N6-octanoyl-L-lysine + [Fe-S] cluster scaffold protein carrying a [4Fe-4S]2+ cluster + 2 S-Adenosyl-L-methionine + 2 Reduced [2Fe-2S] ferredoxin + 8 H+ <=> Enzyme N6-(dihydrolipoyl)lysine + [Fe-S] cluster scaffold protein + 2 Hydrogen sulfide + 4 Fe2+ + 2 L-Methionine + 2 5'-Deoxyadenosine + 2 Oxidized [2Fe-2S] ferredoxin (R12423, EC 2.8.1.8). Catalysed by lipoyl synthase: M1425_2212.
Step 3: From the substrate of step 1: Octanoyl-[acp] => [Glycine cleavage system H]-N6-octanoyl-L-lysine. Reaction R12428. No gene is listed for this step.
Step 4: [Glycine cleavage system H]-N6-octanoyl-L-lysine => Dihydrolipoylprotein. [Glycine cleavage system H]-N6-octanoyl-L-lysine + [Fe-S] cluster scaffold protein carrying a [4Fe-4S]2+ cluster + 2 S-Adenosyl-L-methionine + 2 Reduced [2Fe-2S] ferredoxin + 8 H+ <=> Dihydrolipoylprotein + [Fe-S] cluster scaffold protein + 2 Hydrogen sulfide + 4 Fe2+ + 2 L-Methionine + 2 5'-Deoxyadenosine + 2 Oxidized [2Fe-2S] ferredoxin (R12424, EC 2.8.1.8). Catalysed by lipoyl synthase: M1425_2212.

Further reactions:
* L-Glutamate => L-Glutamyl-tRNA(Glu). tRNA(Glu) + L-Glutamate + ATP <=> L-Glutamyl-tRNA(Glu) + Diphosphate + AMP (R05578, EC 6.1.1.17). Catalysed by glutamyl-tRNA synthetase: M1425_2031.
* 3-Ketoglutaryl-[acp] methyl ester => 3-Hydroxyglutaryl-[acp] methyl ester. 3-Ketoglutaryl-[acp] methyl ester + NADPH + H+ <=> 3-Hydroxyglutaryl-[acp] methyl ester + NADP+ (R10116, EC 1.1.1.100). Catalysed by 3-oxoacyl-[acyl-carrier protein] reductase: M1425_0086, M1425_0100, M1425_0290, M1425_1249, M1425_2249.
* 3-Ketopimeloyl-[acp] methyl ester => 3-Hydroxypimeloyl-[acp] methyl ester. 3-Ketopimeloyl-[acp] methyl ester + NADPH + H+ <=> 3-Hydroxypimeloyl-[acp] methyl ester + NADP+ (R10120, EC 1.1.1.100). Catalysed by 3-oxoacyl-[acyl-carrier protein] reductase: M1425_0086, M1425_0100, M1425_0290, M1425_1249, M1425_2249.
* Adenylyl-[sulfur-carrier protein] => Thiocarboxy-[sulfur-carrier protein]. [Enzyme]-S-sulfanylcysteine + Adenylyl-[sulfur-carrier protein] + Reduced acceptor <=> AMP + Thiocarboxy-[sulfur-carrier protein] + [Enzyme]-cysteine + Acceptor (R07461, EC 2.8.1.4). Catalysed by tRNA uracil 4-sulfurtransferase: M1425_1769.
* Demethylmenaquinol => Menaquinol. Demethylmenaquinol + S-Adenosyl-L-methionine <=> Menaquinol + S-Adenosyl-L-homocysteine (R09736, EC 2.1.1.163). Catalysed by demethylmenaquinone methyltransferase / 2-methoxy-6-polyprenyl-1,4-benzoquinol methylase: M1425_0738.
* 4-Hydroxybenzoate + all-trans-Polyprenyl diphosphate => 4-Hydroxy-3-polyprenylbenzoate. all-trans-Polyprenyl diphosphate + 4-Hydroxybenzoate <=> 4-Hydroxy-3-polyprenylbenzoate + Diphosphate (R05000, EC 2.5.1.39). Catalysed by 4-hydroxybenzoate polyprenyltransferase: M1425_2000.
* 4-Hydroxy-3-polyprenylbenzoate => 2-Polyprenylphenol. 2-Polyprenylphenol + CO2 <=> 4-Hydroxy-3-polyprenylbenzoate (R04985, EC 4.1.1.98). Catalysed by 4-hydroxy-3-polyprenylbenzoate decarboxylase: M1425_1339; flavin prenyltransferase: M1425_1668.
* 2-Methoxy-6-all-trans-polyprenyl-1,4-benzoquinol => 5-Methoxy-2-methyl-3-(all-trans-polyprenyl)benzene-1,4-diol. S-Adenosyl-L-methionine + 2-Methoxy-6-all-trans-polyprenyl-1,4-benzoquinol <=> S-Adenosyl-L-homocysteine + 5-Methoxy-2-methyl-3-(all-trans-polyprenyl)benzene-1,4-diol (R09737, EC 2.1.1.201). Catalysed by demethylmenaquinone methyltransferase / 2-methoxy-6-polyprenyl-1,4-benzoquinol methylase: M1425_0738.
* D-Mannose 1-phosphate => GDP-mannose. GTP + D-Mannose 1-phosphate <=> Diphosphate + GDP-mannose (R00885, EC 2.7.7.13). Catalysed by mannose-1-phosphate guanylyltransferase: M1425_1784.
* D-Glucose 1-phosphate => UDP-glucose. UTP + D-Glucose 1-phosphate <=> Diphosphate + UDP-glucose (R00289, EC 2.7.7.9). Catalysed by UTP--glucose-1-phosphate uridylyltransferase: M1425_0645.
* UDP-glucose => UDP-glucuronate. UDP-glucose + H2O + 2 NAD+ <=> UDP-glucuronate + 2 NADH + 2 H+ (R00286, EC 1.1.1.22). Catalysed by UDPglucose 6-dehydrogenase: M1425_0644.
* beta-D-Glucuronoside => D-Glucuronate. H2O + beta-D-Glucuronoside <=> D-Glucuronate + Alcohol (R01478, EC 3.2.1.31). Catalysed by beta-glucuronidase: M1425_2319.
* Tetrahydrofolate => 5,10-Methylenetetrahydrofolate. 5,10-Methylenetetrahydrofolate + Glycine + H2O <=> Tetrahydrofolate + L-Serine (R00945, EC 2.1.2.1). Catalysed by glycine hydroxymethyltransferase: M1425_1583.
* D-Ribose 5-phosphate + D-Glyceraldehyde 3-phosphate + L-Glutamine => Pyridoxal phosphate. D-Ribose 5-phosphate + D-Glyceraldehyde 3-phosphate + L-Glutamine <=> Pyridoxal phosphate + L-Glutamate + 3 H2O + Orthophosphate (R10089, EC 4.3.3.6). Catalysed by pyridoxal 5'-phosphate synthase pdxS subunit: M1425_1559; pyridoxal 5'-phosphate synthase pdxT subunit: M1425_1558.
* Phylloquinone => Phylloquinol. Phylloquinone + NADH + H+ <=> Phylloquinol + NAD+ (R03816, EC 1.6.5.2). Catalysed by NAD(P)H dehydrogenase (quinone): M1425_2215.
* Heme => Heme O. Heme + H2O + trans,trans-Farnesyl diphosphate <=> Heme O + Diphosphate (R07411, EC 2.5.1.141). Catalysed by heme o synthase: M1425_1480.
* GTP => 7,8-Dihydroneopterin 3'-triphosphate. GTP + H2O <=> 7,8-Dihydroneopterin 3'-triphosphate + Formate (R00424, EC 3.5.4.16). Catalysed by GTP cyclohydrolase IA: M1425_1739.
* 4-Methyl-5-(2-phosphooxyethyl)thiazole + 4-Amino-5-hydroxymethyl-2-methylpyrimidine diphosphate => Thiamin monophosphate. 4-Amino-5-hydroxymethyl-2-methylpyrimidine diphosphate + 4-Methyl-5-(2-phosphooxyethyl)thiazole <=> Diphosphate + Thiamin monophosphate (R03223, EC 2.5.1.3). Catalysed by hydroxymethylpyrimidine kinase / phosphomethylpyrimidine kinase / thiamine-phosphate diphosphorylase: M1425_0185; thiamine-phosphate diphosphorylase: M1425_2075.
* Menaquinone => Menaquinol. Menaquinone + H+ + NADH <=> Menaquinol + NAD+ (R02964, EC 1.6.5.2). Catalysed by NAD(P)H dehydrogenase (quinone): M1425_2215.
* NAD+ => NADP+. ATP + NAD+ <=> ADP + NADP+ (R00104, EC 2.7.1.23). Catalysed by NAD+ kinase: M1425_0035.
* Thiamine => 5-(2-Hydroxyethyl)-4-methylthiazole + 4-Amino-5-hydroxymethyl-2-methylpyrimidine. Thiamine + H2O <=> 4-Amino-5-hydroxymethyl-2-methylpyrimidine + 5-(2-Hydroxyethyl)-4-methylthiazole + H+ (R02133, EC 3.5.99.2). Catalysed by thiaminase (transcriptional activator TenA): M1425_0023, M1425_2713.
* 4-Amino-5-hydroxymethyl-2-methylpyrimidine => 4-Amino-2-methyl-5-(phosphooxymethyl)pyrimidine. ATP + 4-Amino-5-hydroxymethyl-2-methylpyrimidine <=> ADP + 4-Amino-2-methyl-5-(phosphooxymethyl)pyrimidine (R03471, EC 2.7.1.49). Catalysed by hydroxymethylpyrimidine kinase / phosphomethylpyrimidine kinase / thiamine-phosphate diphosphorylase: M1425_0185.
* Enzyme N6-(dihydrolipoyl)lysine <=> Enzyme N6-(lipoyl)lysine. Enzyme N6-(dihydrolipoyl)lysine + NAD+ <=> Enzyme N6-(lipoyl)lysine + NADH + H+ (R07618, EC 1.8.1.4). Catalysed by dihydrolipoyl dehydrogenase: M1425_0839, M1425_1105, M1425_2745.
* L-Methionine => S-Adenosyl-L-methionine. Orthophosphate + Diphosphate + S-Adenosyl-L-methionine <=> ATP + L-Methionine + H2O (R00177, EC 2.5.1.6). Catalysed by S-adenosylmethionine synthetase: M1425_1935.
* Nicotinate => Nicotinate D-ribonucleotide. Nicotinate D-ribonucleotide + Diphosphate + ADP + Orthophosphate <=> Nicotinate + 5-Phospho-alpha-D-ribose 1-diphosphate + ATP + H2O + H+ (R01724, EC 6.3.4.21). Catalysed by nicotinate phosphoribosyltransferase: M1425_1750.
* Cob(I)alamin => Cobamide coenzyme. ATP + Cob(I)alamin <=> Triphosphate + Cobamide coenzyme (R01492, EC 2.5.1.17). Catalysed by cob(I)alamin adenosyltransferase: M1425_1543, M1425_1727.
* 5,6,7,8-Tetrahydromethanopterin => Tetrahydrosarcinapterin. ATP + 5,6,7,8-Tetrahydromethanopterin + L-Glutamate <=> ADP + Orthophosphate + Tetrahydrosarcinapterin (R09594, EC 6.3.2.33). Catalysed by tetrahydromethanopterin:alpha-L-glutamate ligase: M1425_0143.
* Reduced FMN => Dimethylbenzimidazole. Reduced FMN + Oxygen <=> Dimethylbenzimidazole + D-Erythrose 4-phosphate + H2O (R09083, EC 1.13.11.79). Catalysed by 5,6-dimethylbenzimidazole synthase: M1425_2744.
* Octanoic acid => [Lipoyl-carrier protein E2]-N6-octanoyl-L-lysine. ATP + Octanoic acid + Lipoyl-carrier protein E2 <=> [Lipoyl-carrier protein E2]-N6-octanoyl-L-lysine + AMP + Diphosphate (R12429, EC 6.3.1.20). Catalysed by lipoate---protein ligase: M1425_1114, M1425_1159, M1425_2211, M1425_2214.

Modules complete in this genome:
* Adenine ribonucleotide biosynthesis, IMP => ADP,ATP (M00049)
* De novo pyrimidine biosynthesis, glutamine (+ PRPP) => UMP (M00051)
* Pyrimidine ribonucleotide biosynthesis, UMP => UDP/UTP,CDP/CTP (M00052)
* Molybdenum cofactor biosynthesis, GTP => molybdenum cofactor (M00880)
* Pyridoxal phosphate biosynthesis, R5P + glyceraldehyde-3P + glutamine => pyridoxal-P (M00916)
* Thiamine biosynthesis, archaea, AIR (+ NAD+) => TMP/TPP (M00896)
